# Cardiolipin Biosynthesis CL(i-13:0/15:0/i-17:0/a-25:0) (SMP0312017)

Organism: Mus musculus
Category: Metabolite Pathway / Metabolic

## Summary
Cardiolipin (CL) is an important component of the inner mitochondrial membrane where it constitutes about 20% of the total lipid composition. It is essential for the optimal function of numerous enzymes that are involved in mitochondrial energy metabolism (Wikipedia). Cardiolipin biosynthesis occurs mainly in the mitochondria, but there also exists an alternative synthesis route for CDP-diacylglycerol that takes place in the endoplasmic reticulum. This second route may supplement this pathway. All membrane-localized enzymes are coloured dark green in the image. First, dihydroxyacetone phosphate (or glycerone phosphate) from glycolysis is used by the cytosolic enzyme glycerol-3-phosphate dehydrogenase [NAD(+)] to synthesize sn-glycerol 3-phosphate. Second, the mitochondrial outer membrane enzyme glycerol-3-phosphate acyltransferase esterifies an acyl-group to the sn-1 position of sn-glycerol 3-phosphate to form 1-acyl-sn-glycerol 3-phosphate (lysophosphatidic acid or LPA). Third, the enzyme 1-acyl-sn-glycerol-3-phosphate acyltransferase converts LPA into phosphatidic acid (PA or 1,2-diacyl-sn-glycerol 3-phosphate) by esterifying an acyl-group to the sn-2 position of the glycerol backbone. PA is then transferred to the inner mitochondrial membrane to continue cardiolipin synthesis. Fourth, magnesium-dependent phosphatidate cytidylyltransferase catalyzes the conversion of PA into CDP-diacylglycerol. Fifth, CDP-diacylglycerol--glycerol-3-phosphate 3-phosphatidyltransferase synthesizes phosphatidylglycerophosphate (PGP). Sixth, phosphatidylglycerophosphatase and protein-tyrosine phosphatase dephosphorylates PGP to form phosphatidylglycerol (PG). Last, cardiolipin synthase catalyzes the synthesis of cardiolipin by transferring a phosphatidyl group from a second CDP-diacylglycerol to PG. It requires a divalent metal cation cofactor.

## Reactions among these elements
1. Dihydroxyacetone phosphate + NADH => Glycerol 3-phosphate + NAD; catalyst: Glycerol-3-phosphate dehydrogenase [NAD(+)], cytoplasmic (Gpd1)
2. Isotridecanoyl-CoA + Glycerol 3-phosphate => Coenzyme A + LysoPA(i-13:0/0:0); catalyst: Glycerol-3-phosphate acyltransferase

## Proteins
Glycerol-3-phosphate dehydrogenase [NAD(+)], cytoplasmic (Gpd1, P13707); Glycerol-3-phosphate dehydrogenase [NAD(+)], cytoplasmic (Gpd1, Q5DTS5); 1-Acyl-sn-glycerol-3-phosphate acyltransferase epsilon (Agpat5, Q9D1E8); 1-acyl-sn-glycerol-3-phosphate acyltransferase epsilon (Agpat5, Q8CGN6); Phosphatidate cytidylyltransferase 2 (Cds2, Q99L43); Phosphatidate cytidylyltransferase 2 (Cds2, Q6NSU1); CDP-diacylglycerol--glycerol-3-phosphate 3-phosphatidyltransferase, mitochondrial (Pgs1, Q8BHF7); CDP-diacylglycerol--glycerol-3-phosphate 3-phosphatidyltransferase, mitochondrial (Pgs1, Q8R4R7); Phosphatidylglycerophosphatase and protein-tyrosine phosphatase 1 (Ptpmt1, Q66GT5); Phosphatidylglycerophosphatase and protein-tyrosine phosphatase 1 (Ptpmt1, Q9D622); Glycerol-3-phosphate acyltransferase; Cardiolipin synthase

## Genes in the diagram
Gpam, Crls1

## Metabolites
CDP-DG(i-17:0/a-25:0); Coenzyme A; Cytidine monophosphate; Cytidine triphosphate; Dihydroxyacetone phosphate; Glycerol 3-phosphate; Hydrogen Ion; Isotridecanoyl-CoA; LysoPA(i-13:0/0:0); NAD; NADH; Pentadecanoyl-CoA; PG(16:0/16:0); Phosphate; Pyrophosphate; Water

## References
PMID 3027100, PMID 3755721, PMID 3015943, PMID 1721057, PMID 16682971, PMID 16141072